Vitamins and Cofactor Biosynthesis in Methanosarcina acetivorans C2A
Subsystem of maranas_iVS941_2.sbml3 (dengxiao01/model_contorl), a genome-scale metabolic model of Methanosarcina acetivorans C2A. It holds 6 reactions.
The model file names no subsystems; reactions are grouped by the subsystem or pathway that their identifiers have in BiGG, VMH, KEGG or MetaCyc, so a group may be only a fragment of its pathway.

1. mnxr153253c3, EC 2.1.1.133
   (S)-S-adenosyl-L-methionine + Cobalt-precorrin 4 → S-adenosyl-L-homocysteine + Cobalt-precorrin 5  (cytoplasm)
   MetaNetX MNXR153253

2. mnxr153255c3, EC 2.1.1.-
   (S)-S-adenosyl-L-methionine + Cobalt-precorrin 5 + H2O → S-adenosyl-L-homocysteine + Cobalt-precorrin 6 + acetaldehyde  (cytoplasm)
   MetaNetX MNXR153255

3. mnxr153258c3, EC 2.1.1.132
   2 (S)-S-adenosyl-L-methionine + Cobalt-dihydro-precorrin 6 → 2 S-adenosyl-L-homocysteine + CO2 + Cobalt-precorrin 8  (cytoplasm)
   MetaNetX MNXR153258

4. mnxr151566c3, EC 5.4.99.60
   Cobalt-precorrin 8 ⇌ Cobyrinate  (cytoplasm)
   MetaNetX MNXR151566

5. mnxr190579c3, EC 6.3.1.10
   (R)-1-aminopropan-2-yl phosphate + ATP + adenosylcob(III)yrate → adenosylcob(III)inamide phosphate + H(+) + ADP + phosphate  (cytoplasm)
   Rhea 21896, 21897; KEGG R06529; MetaNetX MNXR190579

6. mnxr96983c3
   NADH + 2 Cob(II)yrinate a,c diamide → 2 Cob(I)yrinate a,c diamide + NAD(+)  (cytoplasm)
   MetaNetX MNXR96983